al1.chip14-batch10.240401_constrained (YahyaFarooqi/AntiGEM): Methionine Metabolism
Organism: Bacillus subtilis subsp. subtilis str. 168
7 reactions and 6 genes.
The model file names no subsystems; reactions are grouped by the subsystem or pathway that their identifiers have in BiGG, VMH, KEGG or MetaCyc, so a group may be only a fragment of its pathway.

reaction | equation | compartment | EC | gene rule | PMID
CYTOM: Cytosine 5 methyltransferase | 5-Methylcytosine + S-Adenosyl-L-homocysteine + H+ → S-Adenosyl-L-methionine + Cytosine | cytosol | 2.1.1.37 | mtbP [BSU20250] | -
HSST: Homoserine O-succinyltransferase | L-Homoserine + Succinyl-CoA → CoA + O-Succinyl-L-homoserine | cytosol | 2.3.1.46 | metAA [BSU21910] | -
SHSL2: O succinylhomoserine lyase  H2S | Hydrogen sulfide + O-Succinyl-L-homoserine → L-Homocysteine + Succinate | cytosol | 2.5.1.48, 2.5.1.- | metI [BSU11870] | -
CYSTS: Cystathionine beta synthase | L-Homocysteine + L-Serine → L-Cystathionine + H2O | cytosol | 4.2.1.22 | mccA [BSU27260] | -
CYSTGL: Cystathionine g lyase | L-Cystathionine + H2O → 2-Oxobutanoate + L-Cysteine + Ammonium | cytosol | 4.4.1.1 | mccB [BSU27250] | -
METS: Methionine synthase | 5-Methyltetrahydrofolate + L-Homocysteine → H+ + L-Methionine + 5,6,7,8-Tetrahydrofolate | cytosol | 2.1.1.13 | metE [BSU13180] | -
SHSL4r: O succinylhomoserine lyase  elimination   reversible | H2O + O-Succinyl-L-homoserine → 2-Oxobutanoate + H+ + Ammonium + Succinate | cytosol | 4.2.99.9, 2.5.1.48 | metI [BSU11870] | -

Genes: mccB, mccA, mtbP, metAA, metE, metI